Pathway: Biosynthesis of cofactors - Mycolicibacterium rhodesiae (part 1 of 2)
KEGG pathway mrh01240
Organism: Mycolicibacterium rhodesiae (Prokaryotes > Bacteria > Actinomycetota > Mycolicibacterium)
Projected from a reference pathway through KEGG orthologs, so not all of it need apply to this organism.
Class: Pathway map

## Cobalamin biosynthesis, cobyrinate a,c-diamide => cobalamin (module M00122, complete in this genome)
1. Cob(II)yrinate a,c diamide => Adenosyl cobyrinate a,c diamide. 2 ATP + 2 Cob(II)yrinate a,c diamide + [Reduced NADPH---hemoprotein reductase] <=> 2 Triphosphate + 2 Adenosyl cobyrinate a,c diamide + [Oxidized NADPH---hemoprotein reductase] (R12184, EC 2.5.1.17). Catalysed by cob(I)alamin adenosyltransferase: MycrhN_3837; cob(I)alamin adenosyltransferase: MycrhN_5684.
2. Adenosyl cobyrinate a,c diamide => Adenosyl cobyrinate hexaamide. Adenosyl cobyrinate a,c diamide + 4 L-Glutamine + 4 ATP + 4 H2O <=> Adenosyl cobyrinate hexaamide + 4 L-Glutamate + 4 Orthophosphate + 4 ADP (R05225, EC 6.3.5.10). Catalysed by adenosylcobyric acid synthase: MycrhN_5706.
3. Adenosyl cobyrinate hexaamide => Adenosyl cobinamide. ATP + Adenosyl cobyrinate hexaamide + (R)-1-Aminopropan-2-ol <=> ADP + Orthophosphate + Adenosyl cobinamide (R07302, EC 6.3.1.10). Catalysed by adenosylcobinamide-phosphate synthase: MycrhN_4449.
4. Adenosyl cobinamide => Adenosyl cobinamide phosphate. Adenosyl cobinamide + ATP <=> Adenosyl cobinamide phosphate + ADP (R05221, EC 2.7.1.156). Catalysed by adenosylcobinamide kinase / adenosylcobinamide-phosphate guanylyltransferase: MycrhN_4502. Alternatively: Adenosyl cobinamide + GTP <=> Adenosyl cobinamide phosphate + GDP (R06558, EC 2.7.1.156). Catalysed by adenosylcobinamide kinase / adenosylcobinamide-phosphate guanylyltransferase: MycrhN_4502.
  Alternative to steps 3-4: Adenosyl cobyrinate hexaamide => Adenosyl cobinamide phosphate. Adenosyl cobyrinate hexaamide + D-1-Aminopropan-2-ol O-phosphate + ATP <=> Adenosyl cobinamide phosphate + ADP + Orthophosphate (R06529, EC 6.3.1.10). Catalysed by adenosylcobinamide-phosphate synthase: MycrhN_4449.
5. Adenosyl cobinamide phosphate => Adenosine-GDP-cobinamide. Adenosyl cobinamide phosphate + GTP <=> Adenosine-GDP-cobinamide + Diphosphate (R05222, EC 2.7.7.62). Catalysed by adenosylcobinamide kinase / adenosylcobinamide-phosphate guanylyltransferase: MycrhN_4502.
6. New starting compound: Dimethylbenzimidazole => N1-(5-Phospho-alpha-D-ribosyl)-5,6-dimethylbenzimidazole. Nicotinate D-ribonucleotide + Dimethylbenzimidazole <=> Nicotinate + N1-(5-Phospho-alpha-D-ribosyl)-5,6-dimethylbenzimidazole + H+ (R04148, EC 2.4.2.21). Catalysed by nicotinate-nucleotide--dimethylbenzimidazole phosphoribosyltransferase: MycrhN_4501.
7. N1-(5-Phospho-alpha-D-ribosyl)-5,6-dimethylbenzimidazole => alpha-Ribazole. N1-(5-Phospho-alpha-D-ribosyl)-5,6-dimethylbenzimidazole + H2O <=> alpha-Ribazole + Orthophosphate (R04594, EC 3.1.3.73). Catalysed by ribonuclease H / adenosylcobalamin/alpha-ribazole phosphatase: MycrhN_4456.
8. Adenosine-GDP-cobinamide + alpha-Ribazole => Cobamide coenzyme. Cobamide coenzyme + GMP <=> Adenosine-GDP-cobinamide + alpha-Ribazole (R05223, EC 2.7.8.26). Catalysed by adenosylcobinamide-GDP ribazoletransferase: MycrhN_4500.

## Heme biosynthesis, bacteria, glutamyl-tRNA => coproporphyrin III => heme (module M00926, complete in this genome)
1. L-Glutamyl-tRNA(Glu) => (S)-4-Amino-5-oxopentanoate. L-Glutamyl-tRNA(Glu) + NADPH + H+ <=> (S)-4-Amino-5-oxopentanoate + tRNA(Glu) + NADP+ (R04109, EC 1.2.1.70). Catalysed by glutamyl-tRNA reductase: MycrhN_1104.
2. (S)-4-Amino-5-oxopentanoate => 5-Aminolevulinate. 5-Aminolevulinate <=> (S)-4-Amino-5-oxopentanoate (R02272, EC 5.4.3.8). Catalysed by glutamate-1-semialdehyde 2,1-aminomutase: MycrhN_1087.
3. 5-Aminolevulinate => Porphobilinogen. 2 5-Aminolevulinate <=> Porphobilinogen + 2 H2O (R00036, EC 4.2.1.24). Catalysed by porphobilinogen synthase: MycrhN_1101.
4. Porphobilinogen => Hydroxymethylbilane. 4 Porphobilinogen + H2O <=> Hydroxymethylbilane + 4 Ammonia (R00084, EC 2.5.1.61). Catalysed by hydroxymethylbilane synthase: MycrhN_1103.
5. Hydroxymethylbilane => Uroporphyrinogen III. Hydroxymethylbilane <=> Uroporphyrinogen III + H2O (R03165, EC 4.2.1.75). Catalysed by uroporphyrinogen-III synthase: MycrhN_1460; uroporphyrinogen III methyltransferase / synthase: MycrhN_1102.
6. Uroporphyrinogen III => Coproporphyrinogen III. Uroporphyrinogen III <=> Coproporphyrinogen III + 4 CO2 (R03197, EC 4.1.1.37). Catalysed by uroporphyrinogen decarboxylase: MycrhN_5540.
7. Coproporphyrinogen III => Coproporphyrin III. Coproporphyrinogen III + 3 Oxygen <=> Coproporphyrin III + 3 Hydrogen peroxide (R04178, EC 1.3.3.15). Catalysed by protoporphyrinogen/coproporphyrinogen III oxidase: MycrhN_5539.
8. Coproporphyrin III => Fe-coproporphyrin III. Fe-coproporphyrin III + 2 H+ <=> Coproporphyrin III + Fe2+ (R11329, EC 4.99.1.9). Catalysed by protoporphyrin/coproporphyrin ferrochelatase: MycrhN_5279.
9. Fe-coproporphyrin III => Heme. Fe-coproporphyrin III + 2 Hydrogen peroxide <=> Heme + 2 CO2 + 4 H2O (R11522, EC 1.3.98.5). Catalysed by hydrogen peroxide-dependent heme synthase: MycrhN_5538.

## Siroheme biosynthesis, glutamyl-tRNA => siroheme (module M00846, complete in this genome)
1. L-Glutamyl-tRNA(Glu) => (S)-4-Amino-5-oxopentanoate. Reaction R04109 (MycrhN_1104), as in step 1 of module M00926.
2. (S)-4-Amino-5-oxopentanoate => 5-Aminolevulinate. Reaction R02272 (MycrhN_1087), as in step 2 of module M00926.
3. 5-Aminolevulinate => Porphobilinogen. Reaction R00036 (MycrhN_1101), as in step 3 of module M00926.
4. Porphobilinogen => Hydroxymethylbilane. Reaction R00084 (MycrhN_1103), as in step 4 of module M00926.
5. Hydroxymethylbilane => Uroporphyrinogen III. Reaction R03165 (MycrhN_1460, MycrhN_1102), as in step 5 of module M00926.
6. Uroporphyrinogen III => Precorrin 2. 2 S-Adenosyl-L-methionine + Uroporphyrinogen III <=> 2 S-Adenosyl-L-homocysteine + Precorrin 2 (R03194, EC 2.1.1.107). Catalysed by uroporphyrin-III C-methyltransferase / precorrin-2 dehydrogenase / sirohydrochlorin ferrochelatase: MycrhN_5682; uroporphyrinogen III methyltransferase / synthase: MycrhN_1102.
7. Precorrin 2 => Sirohydrochlorin. Precorrin 2 + NAD+ <=> Sirohydrochlorin + NADH + H+ (R03947, EC 1.3.1.76). Catalysed by uroporphyrin-III C-methyltransferase / precorrin-2 dehydrogenase / sirohydrochlorin ferrochelatase: MycrhN_5682.
8. Sirohydrochlorin => Siroheme. Siroheme + 2 H+ <=> Fe2+ + Sirohydrochlorin (R02864, EC 4.99.1.4). Catalysed by uroporphyrin-III C-methyltransferase / precorrin-2 dehydrogenase / sirohydrochlorin ferrochelatase: MycrhN_5682.

## Pyrimidine ribonucleotide biosynthesis, UMP => UDP/UTP,CDP/CTP (module M00052, complete in this genome)
1. UMP <=> UDP. ATP + UMP <=> ADP + UDP (R00158, EC 2.7.4.22). Catalysed by uridylate kinase: MycrhN_5770.
2. UDP <=> UTP. ATP + UDP <=> ADP + UTP (R00156, EC 2.7.4.6). Catalysed by nucleoside-diphosphate kinase: MycrhN_4211.
3. UTP => CTP. ATP + UTP + Ammonia <=> ADP + Orthophosphate + CTP (R00571, EC 6.3.4.2). Catalysed by CTP synthase: MycrhN_4690. Alternatively: ATP + UTP + L-Glutamine + H2O <=> ADP + Orthophosphate + CTP + L-Glutamate (R00573, EC 6.3.4.2). Catalysed by CTP synthase: MycrhN_4690.
4. CTP <=> CDP. ATP + CDP <=> ADP + CTP (R00570, EC 2.7.4.6). Catalysed by nucleoside-diphosphate kinase: MycrhN_4211.

## NAD biosynthesis, aspartate => quinolinate => NAD (module M00115, complete in this genome)
1. L-Aspartate => Iminoaspartate. L-Aspartate + Oxygen <=> Iminoaspartate + Hydrogen peroxide (R00481, EC 1.4.3.16). Catalysed by L-aspartate oxidase: MycrhN_5229.
2. Iminoaspartate => Quinolinate. Quinolinate + 2 H2O + Orthophosphate <=> Iminoaspartate + Glycerone phosphate (R04292, EC 2.5.1.72). Catalysed by quinolinate synthase: MycrhN_5230.
3. Quinolinate => Nicotinate D-ribonucleotide. Nicotinate D-ribonucleotide + Diphosphate + CO2 <=> Quinolinate + 5-Phospho-alpha-D-ribose 1-diphosphate (R03348, EC 2.4.2.19). Catalysed by nicotinate-nucleotide pyrophosphorylase (carboxylating): MycrhN_5228.
4. Nicotinate D-ribonucleotide => Deamino-NAD+. ATP + Nicotinate D-ribonucleotide <=> Diphosphate + Deamino-NAD+ (R03005, EC 2.7.7.18). Catalysed by nicotinate-nucleotide adenylyltransferase: MycrhN_4230.
5. Deamino-NAD+ => NAD+. ATP + Deamino-NAD+ + L-Glutamine + H2O <=> AMP + Diphosphate + NAD+ + L-Glutamate (R00257, EC 6.3.5.1). Catalysed by NAD+ synthase (glutamine-hydrolysing): MycrhN_4220.

## Pantothenate biosynthesis, valine/L-aspartate => pantothenate (module M00119, complete in this genome)
1. L-Valine <=> 3-Methyl-2-oxobutanoic acid. L-Valine + 2-Oxoglutarate <=> 3-Methyl-2-oxobutanoic acid + L-Glutamate (R01214, EC 2.6.1.42). Catalysed by branched-chain amino acid aminotransferase: MycrhN_2394, MycrhN_4498.
2. 3-Methyl-2-oxobutanoic acid => 2-Dehydropantoate. 5,10-Methylenetetrahydrofolate + 3-Methyl-2-oxobutanoic acid + H2O <=> Tetrahydrofolate + 2-Dehydropantoate (R01226, EC 2.1.2.11). Catalysed by 3-methyl-2-oxobutanoate hydroxymethyltransferase: MycrhN_3127, MycrhN_4476.
3. 2-Dehydropantoate => (R)-Pantoate. (R)-Pantoate + NADP+ <=> 2-Dehydropantoate + NADPH + H+ (R02472, EC 1.1.1.169). Catalysed by 2-dehydropantoate 2-reductase: MycrhN_3209, MycrhN_5425.
4. New starting compound: L-Aspartate => beta-Alanine. L-Aspartate <=> beta-Alanine + CO2 (R00489, EC 4.1.1.11). Catalysed by aspartate 1-decarboxylase: MycrhN_2201.
5. (R)-Pantoate + beta-Alanine => Pantothenate. ATP + (R)-Pantoate + beta-Alanine <=> AMP + Diphosphate + Pantothenate (R02473, EC 6.3.2.1). Catalysed by pantoate--beta-alanine ligase: MycrhN_2200.

## Coenzyme A biosynthesis, pantothenate => CoA (module M00120, complete in this genome)
1. Pantothenate => D-4'-Phosphopantothenate. ATP + Pantothenate <=> ADP + D-4'-Phosphopantothenate (R03018, EC 2.7.1.33). Catalysed by type I pantothenate kinase: MycrhN_3531; type III pantothenate kinase: MycrhN_2202.
2. D-4'-Phosphopantothenate => (R)-4'-Phosphopantothenoyl-L-cysteine. CTP + D-4'-Phosphopantothenate + L-Cysteine <=> CMP + Diphosphate + (R)-4'-Phosphopantothenoyl-L-cysteine (R04231, EC 6.3.2.5). Catalysed by phosphopantothenoylcysteine decarboxylase / phosphopantothenate---cysteine ligase: MycrhN_5368.
3. (R)-4'-Phosphopantothenoyl-L-cysteine => Pantetheine 4'-phosphate. (R)-4'-Phosphopantothenoyl-L-cysteine <=> Pantetheine 4'-phosphate + CO2 (R03269, EC 4.1.1.36). Catalysed by phosphopantothenoylcysteine decarboxylase / phosphopantothenate---cysteine ligase: MycrhN_5368.
4. Pantetheine 4'-phosphate => Dephospho-CoA. ATP + Pantetheine 4'-phosphate <=> Diphosphate + Dephospho-CoA (R03035, EC 2.7.7.3). Catalysed by pantetheine-phosphate adenylyltransferase: MycrhN_5872.
5. Dephospho-CoA => CoA. ATP + Dephospho-CoA <=> ADP + CoA (R00130, EC 2.7.1.24). Catalysed by dephospho-CoA kinase: MycrhN_4612.

## Biotin biosynthesis, pimeloyl-ACP/CoA => biotin (module M00123, complete in this genome)
1. Pimeloyl-[acyl-carrier protein] => 8-Amino-7-oxononanoate. Pimeloyl-[acyl-carrier protein] + L-Alanine <=> 8-Amino-7-oxononanoate + Acyl-carrier protein + CO2 (R10124, EC 2.3.1.47). Catalysed by 8-amino-7-oxononanoate synthase: MycrhN_5240.
2. New starting compound: Pimeloyl-CoA => 8-Amino-7-oxononanoate. Pimeloyl-CoA + L-Alanine <=> 8-Amino-7-oxononanoate + CoA + CO2 (R03210, EC 2.3.1.47). Catalysed by 8-amino-7-oxononanoate synthase: MycrhN_5240.
3. 8-Amino-7-oxononanoate => 7,8-Diaminononanoate. S-Adenosyl-L-methionine + 8-Amino-7-oxononanoate <=> S-Adenosyl-4-methylthio-2-oxobutanoate + 7,8-Diaminononanoate (R03231, EC 2.6.1.62). Catalysed by adenosylmethionine---8-amino-7-oxononanoate aminotransferase: MycrhN_5241.
4. 7,8-Diaminononanoate => Dethiobiotin. ATP + 7,8-Diaminononanoate + CO2 <=> ADP + Orthophosphate + Dethiobiotin (R03182, EC 6.3.3.3). Catalysed by dethiobiotin synthetase: MycrhN_5239.
5. Dethiobiotin => Biotin. Dethiobiotin + Sulfur donor + 2 S-Adenosyl-L-methionine + 2 e- + 2 H+ <=> Biotin + 2 L-Methionine + 2 5'-Deoxyadenosine (R01078, EC 2.8.1.6). Catalysed by biotin synthase: MycrhN_5235.

## Adenine ribonucleotide biosynthesis, IMP => ADP,ATP (module M00049, complete in this genome)
1. IMP => N6-(1,2-Dicarboxyethyl)-AMP. GTP + IMP + L-Aspartate <=> GDP + Orthophosphate + N6-(1,2-Dicarboxyethyl)-AMP (R01135, EC 6.3.4.4). Catalysed by adenylosuccinate synthase: MycrhN_1311.
2. N6-(1,2-Dicarboxyethyl)-AMP => AMP. N6-(1,2-Dicarboxyethyl)-AMP <=> Fumarate + AMP (R01083, EC 4.3.2.2). Catalysed by adenylosuccinate lyase: MycrhN_2431.
3. AMP => ADP. ATP + AMP <=> 2 ADP (R00127, EC 2.7.4.3). Catalysed by adenylate kinase: MycrhN_0656, MycrhN_2993.
4. ADP => ATP. ATP + NDP <=> ADP + Nucleoside triphosphate (R00331, EC 2.7.4.6). Catalysed by nucleoside-diphosphate kinase: MycrhN_4211.

## Lipoic acid biosynthesis, plants and bacteria, octanoyl-ACP => dihydrolipoyl-E2/H (module M00881, complete in this genome)
1. Octanoyl-[acp] => [Lipoyl-carrier protein E2]-N6-octanoyl-L-lysine. Octanoyl-[acp] + Lipoyl-carrier protein E2 <=> [Lipoyl-carrier protein E2]-N6-octanoyl-L-lysine + Acyl-carrier protein (R12427, EC 2.3.1.181). Catalysed by lipoyl(octanoyl) transferase: MycrhN_4490.
2. [Lipoyl-carrier protein E2]-N6-octanoyl-L-lysine => Enzyme N6-(dihydrolipoyl)lysine. [Lipoyl-carrier protein E2]-N6-octanoyl-L-lysine + [Fe-S] cluster scaffold protein carrying a [4Fe-4S]2+ cluster + 2 S-Adenosyl-L-methionine + 2 Reduced [2Fe-2S] ferredoxin + 8 H+ <=> Enzyme N6-(dihydrolipoyl)lysine + [Fe-S] cluster scaffold protein + 2 Hydrogen sulfide + 4 Fe2+ + 2 L-Methionine + 2 5'-Deoxyadenosine + 2 Oxidized [2Fe-2S] ferredoxin (R12423, EC 2.8.1.8). Catalysed by lipoyl synthase: MycrhN_4489.
3. From the substrate of step 1: Octanoyl-[acp] => [Glycine cleavage system H]-N6-octanoyl-L-lysine. Octanoyl-[acp] + Glycine cleavage system H <=> [Glycine cleavage system H]-N6-octanoyl-L-lysine + Acyl-carrier protein (R12428, EC 2.3.1.181). Catalysed by lipoyl(octanoyl) transferase: MycrhN_4490.
4. [Glycine cleavage system H]-N6-octanoyl-L-lysine => Dihydrolipoylprotein. [Glycine cleavage system H]-N6-octanoyl-L-lysine + [Fe-S] cluster scaffold protein carrying a [4Fe-4S]2+ cluster + 2 S-Adenosyl-L-methionine + 2 Reduced [2Fe-2S] ferredoxin + 8 H+ <=> Dihydrolipoylprotein + [Fe-S] cluster scaffold protein + 2 Hydrogen sulfide + 4 Fe2+ + 2 L-Methionine + 2 5'-Deoxyadenosine + 2 Oxidized [2Fe-2S] ferredoxin (R12424, EC 2.8.1.8). Catalysed by lipoyl synthase: MycrhN_4489.

## Cobalamin biosynthesis, aerobic, uroporphyrinogen III => precorrin 2 => cobyrinate a,c-diamide (module M00925, partly present)
1. Uroporphyrinogen III => Precorrin 2. Reaction R03194 (MycrhN_5682, MycrhN_1102), as in step 6 of module M00846.
2. Precorrin 2 => Precorrin 3A. S-Adenosyl-L-methionine + Precorrin 2 <=> S-Adenosyl-L-homocysteine + Precorrin 3A + H+ (R03948, EC 2.1.1.130). Catalysed by precorrin-2 C20-methyltransferase / precorrin-3B C17-methyltransferase: MycrhN_5083.
3. Precorrin 3A => Precorrin 3B. Precorrin 3A + Oxygen + NADH + H+ <=> Precorrin 3B + NAD+ + H2O (R05217, EC 1.14.13.83). Catalysed by precorrin-3B synthase: MycrhN_5081.
4. Precorrin 3B => Precorrin 4. S-Adenosyl-L-methionine + Precorrin 3B <=> S-Adenosyl-L-homocysteine + Precorrin 4 (R05180, EC 2.1.1.131). Catalysed by precorrin-2 C20-methyltransferase / precorrin-3B C17-methyltransferase: MycrhN_5083.
5. Precorrin 4 => Precorrin 5. S-Adenosyl-L-methionine + Precorrin 4 <=> S-Adenosyl-L-homocysteine + Precorrin 5 (R05181, EC 2.1.1.133). Catalysed by precorrin-4/cobalt-precorrin-4 C11-methyltransferase: MycrhN_5086.
6. Precorrin 5 => Precorrin 6X. Precorrin 6X + Acetate + S-Adenosyl-L-homocysteine <=> Precorrin 5 + S-Adenosyl-L-methionine + H2O (R05219, EC 2.1.1.152). Catalysed by precorrin-6A synthase: MycrhN_3302.
7. Precorrin 6X => Precorrin 6Y. Precorrin 6Y + NADP+ <=> Precorrin 6X + NADPH + H+ (R05150, EC 1.3.1.54). Catalysed by precorrin-6A/cobalt-precorrin-6A reductase: MycrhN_5085.
8. Precorrin 6Y => Precorrin 8X. 2 S-Adenosyl-L-methionine + Precorrin 6Y <=> 2 S-Adenosyl-L-homocysteine + Precorrin 8X + CO2 (R05149, EC 2.1.1.132). Catalysed by precorrin-6B C5,15-methyltransferase / cobalt-precorrin-6B C5,C15-methyltransferase: MycrhN_5087.
9. Precorrin 8X <=> Hydrogenobyrinate (R05177, EC 5.4.99.61). Catalysed by precorrin-8X/cobalt-precorrin-8 methylmutase: MycrhN_5082.
10. Hydrogenobyrinate => Hydrogenobyrinate a,c diamide. Hydrogenobyrinate + 2 L-Glutamine + 2 ATP + 2 H2O <=> Hydrogenobyrinate a,c diamide + 2 Orthophosphate + 2 L-Glutamate + 2 ADP (R05224, EC 6.3.5.9). Catalysed by cobyrinic acid a,c-diamide synthase: MycrhN_5683.
11. Hydrogenobyrinate a,c diamide => Cob(II)yrinate a,c diamide. Hydrogenobyrinate a,c diamide + Cobalt ion + ATP + H2O <=> Cob(II)yrinate a,c diamide + Orthophosphate + ADP + H+ (R05227, EC 6.6.1.2). Catalysed by cobaltochelatase CobN: MycrhN_5072.

## Heme biosynthesis, plants and bacteria, glutamate => heme (module M00121, partly present)
1. L-Glutamate => L-Glutamyl-tRNA(Glu). tRNA(Glu) + L-Glutamate + ATP <=> L-Glutamyl-tRNA(Glu) + Diphosphate + AMP (R05578, EC 6.1.1.17). Catalysed by glutamyl-tRNA synthetase: MycrhN_2027, MycrhN_5914.
2. L-Glutamyl-tRNA(Glu) => (S)-4-Amino-5-oxopentanoate. Reaction R04109 (MycrhN_1104), as in step 1 of module M00926.
3. (S)-4-Amino-5-oxopentanoate => 5-Aminolevulinate. Reaction R02272 (MycrhN_1087), as in step 2 of module M00926.
4. 5-Aminolevulinate => Porphobilinogen. Reaction R00036 (MycrhN_1101), as in step 3 of module M00926.
5. Porphobilinogen => Hydroxymethylbilane. Reaction R00084 (MycrhN_1103), as in step 4 of module M00926.
6. Hydroxymethylbilane => Uroporphyrinogen III. Reaction R03165 (MycrhN_1460, MycrhN_1102), as in step 5 of module M00926.
7. Uroporphyrinogen III => Coproporphyrinogen III. Reaction R03197 (MycrhN_5540), as in step 6 of module M00926.
8. Coproporphyrinogen III => Protoporphyrinogen IX. Reaction R03220 or R06895. No gene is listed for this step.
9. Protoporphyrinogen IX => Protoporphyrin. Protoporphyrinogen IX + 3 Oxygen <=> Protoporphyrin + 3 Hydrogen peroxide (R03222, EC 1.3.3.4). Catalysed by protoporphyrinogen/coproporphyrinogen III oxidase: MycrhN_5539.
10. Protoporphyrin => Heme. Protoporphyrin + Fe2+ <=> Heme + 2 H+ (R00310, EC 4.98.1.1). Catalysed by protoporphyrin/coproporphyrin ferrochelatase: MycrhN_5279.

## Riboflavin biosynthesis, plants and bacteria, GTP => riboflavin/FMN/FAD (module M00125, partly present)
1. GTP => 2,5-Diamino-6-(5-phospho-D-ribosylamino)pyrimidin-4(3H)-one. GTP + 4 H2O <=> Formate + 2,5-Diamino-6-(5-phospho-D-ribosylamino)pyrimidin-4(3H)-one + 2 Orthophosphate (R00425, EC 3.5.4.25). Catalysed by 3,4-dihydroxy 2-butanone 4-phosphate synthase / GTP cyclohydrolase II: MycrhN_4176, MycrhN_5346.
2. 2,5-Diamino-6-(5-phospho-D-ribosylamino)pyrimidin-4(3H)-one => 5-Amino-6-(5'-phosphoribosylamino)uracil. 2,5-Diamino-6-(5-phospho-D-ribosylamino)pyrimidin-4(3H)-one + H2O <=> 5-Amino-6-(5'-phosphoribosylamino)uracil + Ammonia (R03459, EC 3.5.4.26). Catalysed by diaminohydroxyphosphoribosylaminopyrimidine deaminase / 5-amino-6-(5-phosphoribosylamino)uracil reductase: MycrhN_5357.
3. 5-Amino-6-(5'-phosphoribosylamino)uracil => 5-Amino-6-(5'-phospho-D-ribitylamino)uracil. 5-Amino-6-(5'-phospho-D-ribitylamino)uracil + NADP+ <=> 5-Amino-6-(5'-phosphoribosylamino)uracil + NADPH + H+ (R03458, EC 1.1.1.193). Catalysed by diaminohydroxyphosphoribosylaminopyrimidine deaminase / 5-amino-6-(5-phosphoribosylamino)uracil reductase: MycrhN_5357.
4. 5-Amino-6-(5'-phospho-D-ribitylamino)uracil => 5-Amino-6-(1-D-ribitylamino)uracil. Reaction R07280. No gene is listed for this step.
5. New starting compound: D-Ribulose 5-phosphate => L-3,4-Dihydroxybutan-2-one 4-phosphate. D-Ribulose 5-phosphate <=> L-3,4-Dihydroxybutan-2-one 4-phosphate + Formate (R07281, EC 4.1.99.12). Catalysed by 3,4-dihydroxy 2-butanone 4-phosphate synthase / GTP cyclohydrolase II: MycrhN_4176, MycrhN_5346.
6. 5-Amino-6-(1-D-ribitylamino)uracil + L-3,4-Dihydroxybutan-2-one 4-phosphate => 6,7-Dimethyl-8-(D-ribityl)lumazine. 5-Amino-6-(1-D-ribitylamino)uracil + L-3,4-Dihydroxybutan-2-one 4-phosphate <=> 6,7-Dimethyl-8-(D-ribityl)lumazine + 2 H2O + Orthophosphate (R04457, EC 2.5.1.78). Catalysed by 6,7-dimethyl-8-ribityllumazine synthase: MycrhN_5345.
7. 6,7-Dimethyl-8-(D-ribityl)lumazine => Riboflavin. 2 6,7-Dimethyl-8-(D-ribityl)lumazine <=> Riboflavin + 5-Amino-6-(1-D-ribitylamino)uracil (R00066, EC 2.5.1.9). Catalysed by riboflavin synthase: MycrhN_5350.
8. Riboflavin => FMN. ATP + Riboflavin <=> ADP + FMN (R00549, EC 2.7.1.26). Catalysed by riboflavin kinase / FMN adenylyltransferase: MycrhN_5655.
9. FMN => FAD. ATP + FMN <=> Diphosphate + FAD (R00161, EC 2.7.7.2). Catalysed by riboflavin kinase / FMN adenylyltransferase: MycrhN_5655.

## De novo pyrimidine biosynthesis, glutamine (+ PRPP) => UMP (module M00051, partly present)
1. L-Glutamine => Carbamoyl phosphate. 2 ATP + L-Glutamine + HCO3- + H2O <=> 2 ADP + Orthophosphate + L-Glutamate + Carbamoyl phosphate (R00575, EC 6.3.5.5). Catalysed by carbamoyl-phosphate synthase large subunit: MycrhN_5375; carbamoyl-phosphate synthase small subunit: MycrhN_5376.
2. Carbamoyl phosphate => N-Carbamoyl-L-aspartate. Carbamoyl phosphate + L-Aspartate <=> Orthophosphate + N-Carbamoyl-L-aspartate (R01397, EC 2.1.3.2). Catalysed by aspartate carbamoyltransferase catalytic subunit: MycrhN_5379.
3. N-Carbamoyl-L-aspartate => (S)-Dihydroorotate. (S)-Dihydroorotate + H2O <=> N-Carbamoyl-L-aspartate (R01993, EC 3.5.2.3). Catalysed by dihydroorotase: MycrhN_5378.
4. (S)-Dihydroorotate => Orotate. (S)-Dihydroorotate + Fumarate <=> Orotate + Succinate (R01867, EC 1.3.98.1). Catalysed by dihydroorotate dehydrogenase (fumarate): MycrhN_0031. Alternatively: (S)-Dihydroorotate + Quinone <=> Orotate + Hydroquinone (R01868, EC 1.3.5.2). Catalysed by dihydroorotate dehydrogenase: MycrhN_5138.
5. Orotate + 5-Phospho-alpha-D-ribose 1-diphosphate => Orotidine 5'-phosphate. Orotidine 5'-phosphate + Diphosphate <=> Orotate + 5-Phospho-alpha-D-ribose 1-diphosphate (R01870, EC 2.4.2.10). Catalysed by orotate phosphoribosyltransferase: MycrhN_1634.
6. Orotidine 5'-phosphate => UMP. Orotidine 5'-phosphate <=> UMP + CO2 (R00965, EC 4.1.1.23). Catalysed by orotidine-5'-phosphate decarboxylase: MycrhN_5374.

## Menaquinone biosynthesis, chorismate (+ polyprenyl-PP) => menaquinol (module M00116, partly present)
1. Chorismate <=> Isochorismate. Reaction R01717. No gene is listed for this step.
2. Isochorismate => 2-Succinyl-5-enolpyruvyl-6-hydroxy-3-cyclohexene-1-carboxylate. Isochorismate + 2-Oxoglutarate <=> 2-Succinyl-5-enolpyruvyl-6-hydroxy-3-cyclohexene-1-carboxylate + CO2 (R08165, EC 2.2.1.9). Catalysed by 2-succinyl-5-enolpyruvyl-6-hydroxy-3-cyclohexene-1-carboxylate synthase: MycrhN_1019.
